Cholesterol biosynthesis 1 (Bloch pathway) in an organism or community that the file does not name
Subsystem of workspaceFinalTests12thSep (franciscozorrilla/Chalmers-iGEM2018), a genome-scale metabolic model of an organism or community that the file does not name. It holds 27 reactions and 20 genes.

1. HMR_1440, EC 1.1.1.34
   2 H+ + HMG-CoA + 2 NADPH → (R)-mevalonate + CoA + 2 NADP+  (system)
   Genes: HMGCR

2. HMR_1445, EC 2.7.1.36
   (R)-mevalonate + ATP → (R)-5-phosphomevalonate + ADP  (system)
   Genes: MVK

3. HMR_1448, EC 2.7.4.2
   (R)-5-diphosphomevalonate + ADP ⇌ (R)-5-phosphomevalonate + ATP  (system)
   Genes: PMVK

4. HMR_1454, EC 5.3.3.2
   isopentenyl-pPP → dimethylallyl-PP  (system)
   Genes: IDI1 or IDI2

5. Farnesyl-Diphosphate:Farnesyl-Diphosphate Farnesyltransferase, EC 2.5.1.21
   PPi + presqualene-PP ⇌ 2 farnesyl-PP  (system)
   Genes: FDFT1

6. Presqualene-Diphosphate Diphosphate-Lyase (Reducing, Squalene-Forming), EC 2.5.1.21
   H+ + NADPH + presqualene-PP → NADP+ + PPi + squalene  (system)
   Genes: FDFT1

7. HMR_1470, EC 1.14.13.132
   H+ + NADPH + O2 + squalene → H2O + NADP+ + squalene 2,3-oxide  (system)
   Genes: SQLE

8. HMR_1473, EC 5.4.99.7
   squalene 2,3-oxide → lanosterol  (system)
   Genes: LSS

9. Sterol 14Alpha-Demethylase, EC 1.14.13.70
   H+ + lanosterol + NADPH + O2 → 4,4-dimethyl-14alpha-hydroxymethyl-5alpha-cholesta-8,24-dien-3beta-ol + H2O + NADP+  (system)
   Genes: CYP51A1

10. Sterol 14Alpha-Demethylase, EC 1.14.13.70
   4,4-dimethyl-14alpha-hydroxymethyl-5alpha-cholesta-8,24-dien-3beta-ol + H+ + NADPH + O2 → 4,4-dimethyl-14alpha-formyl-5alpha-cholesta-8,24-dien-3beta-ol + 2 H2O + NADP+  (system)
   Genes: CYP51A1

11. Sterol 14Alpha-Demethylase, EC 1.14.13.70
   4,4-dimethyl-14alpha-formyl-5alpha-cholesta-8,24-dien-3beta-ol + H+ + NADPH + O2 → 4,4-dimethyl-5alpha-cholesta-8,14,24-trien-3beta-ol + formate + H2O + NADP+  (system)
   Genes: CYP51A1

12. HMR_1484, EC 1.3.1.70
   4,4-dimethyl-5alpha-cholesta-8,14,24-trien-3beta-ol + H+ + NADPH → 14-demethyllanosterol + NADP+  (system)
   Genes: LBR or TM7SF2

13. Methylsterol Monooxygenase, EC 1.14.13.72
   14-demethyllanosterol + H+ + NADPH + O2 → 4alpha-hydroxymethyl-4beta-methyl-5alpha-cholesta-8,24-dien-3beta-ol + H2O + NADP+  (system)
   Genes: MSMO1 or FAXDC2

14. Methylsterol Monooxygenase, EC 1.14.13.72
   4alpha-hydroxymethyl-4beta-methyl-5alpha-cholesta-8,24-dien-3beta-ol + H+ + NADPH + O2 → 4alpha-formyl-4beta-methyl-5alpha-cholesta-8,24-dien-3beta-ol + 2 H2O + NADP+  (system)
   Genes: MSMO1 or FAXDC2

15. Methylsterol Monooxygenase, EC 1.14.13.72
   4alpha-formyl-4beta-methyl-5alpha-cholesta-8,24-dien-3beta-ol + H+ + NADPH + O2 → 4alpha-carboxy-4beta-methyl-5alpha-cholesta-8,24-dien-3beta-ol + H2O + NADP+  (system)
   Genes: MSMO1 or FAXDC2

16. 3Beta-Hydroxysteroid-4Alpha-Carboxylate 3-Dehydrogenase (Decarboxylating), EC 1.1.1.170
   4alpha-carboxy-4beta-methyl-5alpha-cholesta-8,24-dien-3beta-ol + NADP+ → 3-keto-4-methylzymosterol + CO2 + H+ + NADPH  (system)
   Genes: NSDHL or MAGEA2B

17. 3Beta-Hydroxysteroid 3-Dehydrogenase, EC 1.1.1.270
   3-keto-4-methylzymosterol + 3 H+ + NADP+ ⇌ 4alpha-methylzymosterol + NADPH  (system)
   Genes: HSD17B7

18. Methylsterol Monooxygenase, EC 1.14.13.72
   4alpha-methylzymosterol + H+ + NADPH + O2 → 4alpha-hydroxymethyl-5alpha-cholesta-8,24-dien-3beta-ol + H2O + NADP+  (system)
   Genes: MSMO1 or FAXDC2

19. Methylsterol Monooxygenase, EC 1.14.13.72
   4alpha-hydroxymethyl-5alpha-cholesta-8,24-dien-3beta-ol + H+ + NADPH + O2 → 4alpha-formyl-5alpha-cholesta-8,24-dien-3beta-ol + 2 H2O + NADP+  (system)
   Genes: MSMO1 or FAXDC2

20. Methylsterol Monooxygenase, EC 1.14.13.72
   4alpha-formyl-5alpha-cholesta-8,24-dien-3beta-ol + H+ + NADPH + O2 → 4alpha-carboxy-5alpha-cholesta-8,24-dien-3beta-ol + H2O + NADP+  (system)
   Genes: MSMO1 or FAXDC2

21. 3Beta-Hydroxysteroid-4Alpha-Carboxylate 3-Dehydrogenase (Decarboxylating), EC 1.1.1.170
   4alpha-carboxy-5alpha-cholesta-8,24-dien-3beta-ol + NADP+ → 5alpha-cholesta-8,24-dien-3-one + CO2 + H+ + NADPH  (system)
   Genes: NSDHL

22. 3Beta-Hydroxysteroid 3-Dehydrogenase, EC 1.1.1.270
   5alpha-cholesta-8,24-dien-3-one + H+ + NADPH → NADP+ + zymosterol  (system)
   Genes: HSD17B7

23. HMR_1512, EC 5.3.3.5
   zymosterol → 5alpha-cholesta-7,24-dien-3beta-ol  (system)
   Genes: EBP

24. HMR 1516, EC 1.14.21.6
   5alpha-cholesta-7,24-dien-3beta-ol + H+ + NADPH + O2 → 7-dehydrodesmosterol + 2 H2O + NADP+  (system)
   Genes: SC5D

25. HMR_1519, EC 1.3.1.21
   7-dehydrodesmosterol + H+ + NADPH → desmosterol + NADP+  (system)
   Genes: DHCR7

26. HMR_1526, EC 1.3.1.72
   desmosterol + H+ + NADPH → cholesterol + NADP+  (system)
   Genes: DHCR24

27. HMR_1496, EC 1.1.1.170
   4alpha-carboxy-4beta-methyl-5alpha-cholesta-8,24-dien-3beta-ol + NAD+ → 3-keto-4-methylzymosterol + CO2 + H+ + NADH  (system)
   Genes: NSDHL

Genes: HMGCR, MVK, PMVK, IDI1, IDI2, FDFT1, SQLE, LSS, CYP51A1, LBR, TM7SF2, MSMO1, FAXDC2, NSDHL, MAGEA2B, HSD17B7, EBP, SC5D, DHCR7, DHCR24